One subsystem of SRR9274882.asm1 (Gibbons-Lab/2021_microbiome_course_data), a genome-scale metabolic model of an organism or community that the file does not name: 8 reactions and 15 genes.
The model file names no subsystems; reactions are grouped by the subsystem or pathway that their identifiers have in BiGG, VMH, KEGG or MetaCyc, so a group may be only a fragment of its pathway.

reaction | equation | compartment | EC | gene rule | PMID
UDP N acetylglucosamine diphosphorylase | N-Acetyl-D-glucosamine 1-phosphate + H+ + UTP <=> Diphosphate + UDP-N-acetyl-D-galactosamine | cytosol | 2.7.7.23 | k141_83_65 | -
Glutamine synthetase | ATP + L-Glutamate + Ammonium => ADP + L-Glutamine + H+ + Phosphate | cytosol | 6.3.1.2 | k141_102_16 or k141_44_244 | -
Glutaminase | L-Glutamine + H2O => L-Glutamate + Ammonium | cytosol | 1.4.1.13, 1.4.7.1, 3.5.1.2, 3.5.1.38, 4.3.3.6, 6.3.4.2, 6.3.5.2, 6.3.5.4, 6.3.5.5 | k141_104_19 or k141_104_20 or k141_42_129 or k141_42_62 or k141_44_187 or (k141_20_18 and k141_20_19) | -
Glutamate Decarboxylase | L-Glutamate + H+ => 4-Aminobutanoate + CO2 | cytosol | 4.1.1.15 | k141_47_37 | -
Glutamate dehydrogenase  NAD | L-Glutamate + H2O + NAD+ <=> 2-Oxoglutarate + H+ + NADH + Ammonium | cytosol | 1.4.1.2, 1.4.1.3, 1.4.1.4 | k141_40_27 | -
Glutamate dehydrogenase (NADP) | L-Glutamate + H2O + NADP+ <=> 2-Oxoglutarate + H+ + NADPH + Ammonium | cytosol | 1.4.1.13, 1.4.1.3, 1.4.1.4 | k141_40_27 or (k141_40_66 and k141_42_63) | -
Glutamate synthase  NADH2 | 2-Oxoglutarate + L-Glutamine + H+ + NADH => 2 L-Glutamate + NAD+ | cytosol | 1.4.1.14 | k141_42_62 or k141_42_63 or k141_83_23 or (k141_42_62 and k141_42_63) | -
Glutamate synthase (NADPH) | 2-Oxoglutarate + L-Glutamine + H+ + NADPH => 2 L-Glutamate + NADP+ | cytosol | 1.4.1.13 | k141_42_62 or k141_42_63 or k141_83_23 or (k141_40_66 and k141_42_63) or (k141_42_62 and k141_42_63) | -

Subsystem: Glutamate metabolism